Gut microbiome atlas model msp_0098: Drug metabolism - cytochrome P450
Organism: Parabacteroides gordonii (metagenomic species pangenome msp_0098)
4 reactions.
The model file names no subsystems; reactions are grouped by the subsystem or pathway that their identifiers have in BiGG, VMH, KEGG or MetaCyc, so a group may be only a fragment of its pathway.

- GSH + Aldophosphamide <-> H2O + 4-Glutathionyl cyclophosphamide in the cytosol. aldophosphamide:glutathione R-transferase (EC 2.5.1.18), no gene assigned.
- NADH + H+ + Aldophosphamide <-> NAD + Alcophosphamide in the cytosol. alcophosphamide:NAD+ oxidoreductase (EC 1.1.1.1), no gene assigned.
- NADH + H+ + 3-Carbamoyl-2-phenylpropionaldehyde -> NAD + 2-Phenyl-1,3-propanediol monocarbamate in the cytosol. 2-phenyl-1,3-propanediol monocarbamate:NAD+ oxidoreductase (EC 1.1.1.1), no gene assigned.
- NADH + H+ + 5-Phenyl-1,3-oxazinane-2,4-dione -> NAD + 4-Hydroxy-5-phenyltetrahydro-1,3-oxazin-2-one in the cytosol. 4-hydroxy-5-phenyltetrahydro-1,3-oxazin-2-one:NAD+ oxidoreductase (EC 1.1.1.1), no gene assigned.